# Biosynthesis of cofactors - Paracoccus suum
KEGG pathway pars01240
Organism: Paracoccus suum (Prokaryotes > Bacteria > Alphaproteobacteria > Paracoccus)
Projected from a reference pathway through KEGG orthologs, so not all of it need apply to this organism.
Only part of this genome's gene assignments is listed here.
Class: Pathway map

Pyrimidine ribonucleotide biosynthesis, UMP => UDP/UTP,CDP/CTP (module M00052, complete in this genome)
1) UMP <=> UDP. ATP + UMP <=> ADP + UDP (R00158, EC 2.7.4.22). Catalysed by uridylate kinase: DRW48_06720.
2) UDP <=> UTP. ATP + UDP <=> ADP + UTP (R00156, EC 2.7.4.6). Catalysed by nucleoside-diphosphate kinase: DRW48_14335.
3) UTP => CTP. ATP + UTP + Ammonia <=> ADP + Orthophosphate + CTP (R00571, EC 6.3.4.2). Catalysed by CTP synthase: DRW48_00485. Alternatively: ATP + UTP + L-Glutamine + H2O <=> ADP + Orthophosphate + CTP + L-Glutamate (R00573, EC 6.3.4.2). Catalysed by CTP synthase: DRW48_00485.
4) CTP <=> CDP. ATP + CDP <=> ADP + CTP (R00570, EC 2.7.4.6). Catalysed by nucleoside-diphosphate kinase: DRW48_14335.

Coenzyme A biosynthesis, pantothenate => CoA (module M00120, complete in this genome)
1) Pantothenate => D-4'-Phosphopantothenate. ATP + Pantothenate <=> ADP + D-4'-Phosphopantothenate (R03018, EC 2.7.1.33). Catalysed by type III pantothenate kinase: DRW48_15375.
2) D-4'-Phosphopantothenate => (R)-4'-Phosphopantothenoyl-L-cysteine. CTP + D-4'-Phosphopantothenate + L-Cysteine <=> CMP + Diphosphate + (R)-4'-Phosphopantothenoyl-L-cysteine (R04231, EC 6.3.2.5). Catalysed by phosphopantothenoylcysteine decarboxylase / phosphopantothenate---cysteine ligase: coaBC (DRW48_02135).
3) (R)-4'-Phosphopantothenoyl-L-cysteine => Pantetheine 4'-phosphate. (R)-4'-Phosphopantothenoyl-L-cysteine <=> Pantetheine 4'-phosphate + CO2 (R03269, EC 4.1.1.36). Catalysed by phosphopantothenoylcysteine decarboxylase / phosphopantothenate---cysteine ligase: coaBC.
4) Pantetheine 4'-phosphate => Dephospho-CoA. ATP + Pantetheine 4'-phosphate <=> Diphosphate + Dephospho-CoA (R03035, EC 2.7.7.3). Catalysed by pantetheine-phosphate adenylyltransferase: DRW48_02560.
5) Dephospho-CoA => CoA. ATP + Dephospho-CoA <=> ADP + CoA (R00130, EC 2.7.1.24). Catalysed by dephospho-CoA kinase: coaE (DRW48_03720).

Biotin biosynthesis, pimeloyl-ACP/CoA => biotin (module M00123, complete in this genome)
1) Pimeloyl-[acyl-carrier protein] => 8-Amino-7-oxononanoate. Pimeloyl-[acyl-carrier protein] + L-Alanine <=> 8-Amino-7-oxononanoate + Acyl-carrier protein + CO2 (R10124, EC 2.3.1.47). Catalysed by 8-amino-7-oxononanoate synthase: DRW48_04215.
2) New starting compound: Pimeloyl-CoA => 8-Amino-7-oxononanoate. Pimeloyl-CoA + L-Alanine <=> 8-Amino-7-oxononanoate + CoA + CO2 (R03210, EC 2.3.1.47). Catalysed by 8-amino-7-oxononanoate synthase: DRW48_04215.
3) 8-Amino-7-oxononanoate => 7,8-Diaminononanoate. S-Adenosyl-L-methionine + 8-Amino-7-oxononanoate <=> S-Adenosyl-4-methylthio-2-oxobutanoate + 7,8-Diaminononanoate (R03231, EC 2.6.1.62). Catalysed by adenosylmethionine---8-amino-7-oxononanoate aminotransferase: DRW48_04225.
4) 7,8-Diaminononanoate => Dethiobiotin. ATP + 7,8-Diaminononanoate + CO2 <=> ADP + Orthophosphate + Dethiobiotin (R03182, EC 6.3.3.3). Catalysed by dethiobiotin synthetase: bioD (DRW48_04220).
5) Dethiobiotin => Biotin. Dethiobiotin + Sulfur donor + 2 S-Adenosyl-L-methionine + 2 e- + 2 H+ <=> Biotin + 2 L-Methionine + 2 5'-Deoxyadenosine (R01078, EC 2.8.1.6). Catalysed by biotin synthase: bioB (DRW48_04210).

Molybdenum cofactor biosynthesis, GTP => molybdenum cofactor (module M00880, complete in this genome)
1) GTP => (8S)-3',8-Cyclo-7,8-dihydroguanosine 5'-triphosphate. GTP + S-Adenosyl-L-methionine + Reduced acceptor <=> (8S)-3',8-Cyclo-7,8-dihydroguanosine 5'-triphosphate + 5'-Deoxyadenosine + L-Methionine + Acceptor (R09394, EC 4.1.99.22). Catalysed by GTP 3',8-cyclase: DRW48_07795.
2) (8S)-3',8-Cyclo-7,8-dihydroguanosine 5'-triphosphate => Precursor Z. (8S)-3',8-Cyclo-7,8-dihydroguanosine 5'-triphosphate + H2O <=> Precursor Z + Diphosphate (R11372, EC 4.6.1.17). Catalysed by cyclic pyranopterin monophosphate synthase: moaC (DRW48_09205).
3) Precursor Z => Molybdopterin. Precursor Z + 2 Thiocarboxy-[sulfur-carrier protein] <=> Molybdopterin + 2 Sulfur-carrier protein (R09395, EC 2.8.1.12). Catalysed by molybdopterin synthase catalytic subunit: DRW48_02945.
4) Molybdopterin => Adenylated molybdopterin. ATP + Molybdopterin <=> Diphosphate + Adenylated molybdopterin (R09726, EC 2.7.7.75). Catalysed by molybdopterin adenylyltransferase: DRW48_01340.
5) Adenylated molybdopterin => Molybdoenzyme molybdenum cofactor. Adenylated molybdopterin + Molybdate <=> Molybdoenzyme molybdenum cofactor + AMP + H2O (R09735, EC 2.10.1.1). Catalysed by molybdopterin molybdotransferase: DRW48_09200.

Adenine ribonucleotide biosynthesis, IMP => ADP,ATP (module M00049, complete in this genome)
1) IMP => N6-(1,2-Dicarboxyethyl)-AMP. GTP + IMP + L-Aspartate <=> GDP + Orthophosphate + N6-(1,2-Dicarboxyethyl)-AMP (R01135, EC 6.3.4.4). Catalysed by adenylosuccinate synthase: DRW48_08775.
2) N6-(1,2-Dicarboxyethyl)-AMP => AMP. N6-(1,2-Dicarboxyethyl)-AMP <=> Fumarate + AMP (R01083, EC 4.3.2.2). Catalysed by adenylosuccinate lyase: DRW48_04820.
3) AMP => ADP. ATP + AMP <=> 2 ADP (R00127, EC 2.7.4.3). Catalysed by adenylate kinase: DRW48_06470, DRW48_14910.
4) ADP => ATP. ATP + NDP <=> ADP + Nucleoside triphosphate (R00331, EC 2.7.4.6). Catalysed by nucleoside-diphosphate kinase: DRW48_14335.

Lipoic acid biosynthesis, plants and bacteria, octanoyl-ACP => dihydrolipoyl-E2/H (module M00881, complete in this genome)
1) Octanoyl-[acp] => [Lipoyl-carrier protein E2]-N6-octanoyl-L-lysine. Octanoyl-[acp] + Lipoyl-carrier protein E2 <=> [Lipoyl-carrier protein E2]-N6-octanoyl-L-lysine + Acyl-carrier protein (R12427, EC 2.3.1.181). Catalysed by lipoyl(octanoyl) transferase: DRW48_04870.
2) [Lipoyl-carrier protein E2]-N6-octanoyl-L-lysine => Enzyme N6-(dihydrolipoyl)lysine. [Lipoyl-carrier protein E2]-N6-octanoyl-L-lysine + [Fe-S] cluster scaffold protein carrying a [4Fe-4S]2+ cluster + 2 S-Adenosyl-L-methionine + 2 Reduced [2Fe-2S] ferredoxin + 8 H+ <=> Enzyme N6-(dihydrolipoyl)lysine + [Fe-S] cluster scaffold protein + 2 Hydrogen sulfide + 4 Fe2+ + 2 L-Methionine + 2 5'-Deoxyadenosine + 2 Oxidized [2Fe-2S] ferredoxin (R12423, EC 2.8.1.8). Catalysed by lipoyl synthase: lipA (DRW48_12820).
3) From the substrate of step 1: Octanoyl-[acp] => [Glycine cleavage system H]-N6-octanoyl-L-lysine. Octanoyl-[acp] + Glycine cleavage system H <=> [Glycine cleavage system H]-N6-octanoyl-L-lysine + Acyl-carrier protein (R12428, EC 2.3.1.181). Catalysed by lipoyl(octanoyl) transferase: DRW48_04870.
4) [Glycine cleavage system H]-N6-octanoyl-L-lysine => Dihydrolipoylprotein. [Glycine cleavage system H]-N6-octanoyl-L-lysine + [Fe-S] cluster scaffold protein carrying a [4Fe-4S]2+ cluster + 2 S-Adenosyl-L-methionine + 2 Reduced [2Fe-2S] ferredoxin + 8 H+ <=> Dihydrolipoylprotein + [Fe-S] cluster scaffold protein + 2 Hydrogen sulfide + 4 Fe2+ + 2 L-Methionine + 2 5'-Deoxyadenosine + 2 Oxidized [2Fe-2S] ferredoxin (R12424, EC 2.8.1.8). Catalysed by lipoyl synthase: lipA.

Glutathione biosynthesis, glutamate => glutathione (module M00118, complete in this genome)
1) L-Glutamate => gamma-L-Glutamyl-L-cysteine. ATP + L-Glutamate + L-Cysteine <=> ADP + Orthophosphate + gamma-L-Glutamyl-L-cysteine (R00894, EC 6.3.2.2). Catalysed by glutamate---cysteine ligase: DRW48_02905.
2) gamma-L-Glutamyl-L-cysteine => Glutathione. ATP + gamma-L-Glutamyl-L-cysteine + Glycine <=> ADP + Orthophosphate + Glutathione (R00497, EC 6.3.2.3). Catalysed by glutathione synthase: DRW48_02145.

Riboflavin biosynthesis, plants and bacteria, GTP => riboflavin/FMN/FAD (module M00125, partly present)
1) GTP => 2,5-Diamino-6-(5-phospho-D-ribosylamino)pyrimidin-4(3H)-one. GTP + 4 H2O <=> Formate + 2,5-Diamino-6-(5-phospho-D-ribosylamino)pyrimidin-4(3H)-one + 2 Orthophosphate (R00425, EC 3.5.4.25). Catalysed by GTP cyclohydrolase II: ribA (DRW48_04505); 3,4-dihydroxy 2-butanone 4-phosphate synthase / GTP cyclohydrolase II: ribB (DRW48_12345).
2) 2,5-Diamino-6-(5-phospho-D-ribosylamino)pyrimidin-4(3H)-one => 5-Amino-6-(5'-phosphoribosylamino)uracil. 2,5-Diamino-6-(5-phospho-D-ribosylamino)pyrimidin-4(3H)-one + H2O <=> 5-Amino-6-(5'-phosphoribosylamino)uracil + Ammonia (R03459, EC 3.5.4.26). Catalysed by diaminohydroxyphosphoribosylaminopyrimidine deaminase / 5-amino-6-(5-phosphoribosylamino)uracil reductase: ribD (DRW48_10715).
3) 5-Amino-6-(5'-phosphoribosylamino)uracil => 5-Amino-6-(5'-phospho-D-ribitylamino)uracil. 5-Amino-6-(5'-phospho-D-ribitylamino)uracil + NADP+ <=> 5-Amino-6-(5'-phosphoribosylamino)uracil + NADPH + H+ (R03458, EC 1.1.1.193). Catalysed by diaminohydroxyphosphoribosylaminopyrimidine deaminase / 5-amino-6-(5-phosphoribosylamino)uracil reductase: ribD.
4) 5-Amino-6-(5'-phospho-D-ribitylamino)uracil => 5-Amino-6-(1-D-ribitylamino)uracil. Reaction R07280.
5) New starting compound: D-Ribulose 5-phosphate => L-3,4-Dihydroxybutan-2-one 4-phosphate. D-Ribulose 5-phosphate <=> L-3,4-Dihydroxybutan-2-one 4-phosphate + Formate (R07281, EC 4.1.99.12). Catalysed by 3,4-dihydroxy 2-butanone 4-phosphate synthase / GTP cyclohydrolase II: ribB.
6) 5-Amino-6-(1-D-ribitylamino)uracil + L-3,4-Dihydroxybutan-2-one 4-phosphate => 6,7-Dimethyl-8-(D-ribityl)lumazine. 5-Amino-6-(1-D-ribitylamino)uracil + L-3,4-Dihydroxybutan-2-one 4-phosphate <=> 6,7-Dimethyl-8-(D-ribityl)lumazine + 2 H2O + Orthophosphate (R04457, EC 2.5.1.78). Catalysed by 6,7-dimethyl-8-ribityllumazine synthase: DRW48_12350.
7) 6,7-Dimethyl-8-(D-ribityl)lumazine => Riboflavin. 2 6,7-Dimethyl-8-(D-ribityl)lumazine <=> Riboflavin + 5-Amino-6-(1-D-ribitylamino)uracil (R00066, EC 2.5.1.9). Catalysed by riboflavin synthase: DRW48_11990.
8) Riboflavin => FMN. ATP + Riboflavin <=> ADP + FMN (R00549, EC 2.7.1.26). Catalysed by riboflavin kinase / FMN adenylyltransferase: DRW48_15720.
9) FMN => FAD. ATP + FMN <=> Diphosphate + FAD (R00161, EC 2.7.7.2). Catalysed by riboflavin kinase / FMN adenylyltransferase: DRW48_15720.

Pimeloyl-ACP biosynthesis, BioC-BioH pathway, malonyl-ACP => pimeloyl-ACP (module M00572, partly present)
1) Malonyl-[acyl-carrier protein] => Malonyl-[acp] methyl ester. Reaction R09543.
2) Malonyl-[acp] methyl ester => 3-Ketoglutaryl-[acp] methyl ester. Malonyl-[acp] methyl ester + Malonyl-[acyl-carrier protein] <=> 3-Ketoglutaryl-[acp] methyl ester + CO2 + Acyl-carrier protein (R10115, EC 2.3.1.179, 2.3.1.41). Catalysed by 3-oxoacyl-[acyl-carrier-protein] synthase I: DRW48_15565; 3-oxoacyl-[acyl-carrier-protein] synthase II: fabF (DRW48_15135).
3) 3-Ketoglutaryl-[acp] methyl ester => 3-Hydroxyglutaryl-[acp] methyl ester. 3-Ketoglutaryl-[acp] methyl ester + NADPH + H+ <=> 3-Hydroxyglutaryl-[acp] methyl ester + NADP+ (R10116, EC 1.1.1.100). Catalysed by 3-oxoacyl-[acyl-carrier protein] reductase: DRW48_03305, DRW48_04650, DRW48_11170, DRW48_11280, DRW48_13985, fabG (DRW48_15145).
4) 3-Hydroxyglutaryl-[acp] methyl ester => Enoylglutaryl-[acp] methyl ester. 3-Hydroxyglutaryl-[acp] methyl ester <=> Enoylglutaryl-[acp] methyl ester + H2O (R10117, EC 4.2.1.59). Catalysed by 3-hydroxyacyl-[acyl-carrier-protein] dehydratase: fabZ (DRW48_10720).
5) Enoylglutaryl-[acp] methyl ester => Glutaryl-[acp] methyl ester. Enoylglutaryl-[acp] methyl ester + NADPH + H+ <=> Glutaryl-[acp] methyl ester + NADP+ (R10118, EC 1.3.1.10). Catalysed by enoyl-[acyl-carrier protein] reductase I: DRW48_09235, DRW48_15570.
6) Glutaryl-[acp] methyl ester => 3-Ketopimeloyl-[acp] methyl ester. Glutaryl-[acp] methyl ester + Malonyl-[acyl-carrier protein] <=> 3-Ketopimeloyl-[acp] methyl ester + CO2 + Acyl-carrier protein (R10119, EC 2.3.1.179, 2.3.1.41). Catalysed by 3-oxoacyl-[acyl-carrier-protein] synthase I: DRW48_15565; 3-oxoacyl-[acyl-carrier-protein] synthase II: fabF.
7) 3-Ketopimeloyl-[acp] methyl ester => 3-Hydroxypimeloyl-[acp] methyl ester. 3-Ketopimeloyl-[acp] methyl ester + NADPH + H+ <=> 3-Hydroxypimeloyl-[acp] methyl ester + NADP+ (R10120, EC 1.1.1.100). Catalysed by 3-oxoacyl-[acyl-carrier protein] reductase: DRW48_03305, DRW48_04650, DRW48_11170, DRW48_11280, DRW48_13985, fabG.
8) 3-Hydroxypimeloyl-[acp] methyl ester => Enoylpimeloyl-[acp] methyl ester. 3-Hydroxypimeloyl-[acp] methyl ester <=> Enoylpimeloyl-[acp] methyl ester + H2O (R10121, EC 4.2.1.59). Catalysed by 3-hydroxyacyl-[acyl-carrier-protein] dehydratase: fabZ.
9) Enoylpimeloyl-[acp] methyl ester => Pimeloyl-[acyl-carrier protein] methyl ester. Enoylpimeloyl-[acp] methyl ester + NADPH + H+ <=> Pimeloyl-[acyl-carrier protein] methyl ester + NADP+ (R10122, EC 1.3.1.10). Catalysed by enoyl-[acyl-carrier protein] reductase I: DRW48_09235, DRW48_15570.
10) Pimeloyl-[acyl-carrier protein] methyl ester => Pimeloyl-[acyl-carrier protein]. Reaction R09725.

Heme biosynthesis, plants and bacteria, glutamate => heme (module M00121, partly present)
1) L-Glutamate => L-Glutamyl-tRNA(Glu). tRNA(Glu) + L-Glutamate + ATP <=> L-Glutamyl-tRNA(Glu) + Diphosphate + AMP (R05578, EC 6.1.1.17). Catalysed by glutamyl-tRNA synthetase: DRW48_08045, DRW48_15785.
2) L-Glutamyl-tRNA(Glu) => (S)-4-Amino-5-oxopentanoate. Reaction R04109.
3) (S)-4-Amino-5-oxopentanoate => 5-Aminolevulinate. Reaction R02272.
4) 5-Aminolevulinate => Porphobilinogen. 2 5-Aminolevulinate <=> Porphobilinogen + 2 H2O (R00036, EC 4.2.1.24). Catalysed by porphobilinogen synthase: DRW48_07975.
5) Porphobilinogen => Hydroxymethylbilane. 4 Porphobilinogen + H2O <=> Hydroxymethylbilane + 4 Ammonia (R00084, EC 2.5.1.61). Catalysed by hydroxymethylbilane synthase: DRW48_12830.
6) Hydroxymethylbilane => Uroporphyrinogen III. Hydroxymethylbilane <=> Uroporphyrinogen III + H2O (R03165, EC 4.2.1.75). Catalysed by uroporphyrinogen-III synthase: DRW48_05170.
7) Uroporphyrinogen III => Coproporphyrinogen III. Uroporphyrinogen III <=> Coproporphyrinogen III + 4 CO2 (R03197, EC 4.1.1.37). Catalysed by uroporphyrinogen decarboxylase: DRW48_12835.
8) Coproporphyrinogen III => Protoporphyrinogen IX. Coproporphyrinogen III + Oxygen <=> Protoporphyrinogen IX + 2 CO2 + 2 H2O (R03220, EC 1.3.3.3). Catalysed by coproporphyrinogen III oxidase: DRW48_14290.
9) Protoporphyrinogen IX => Protoporphyrin. Reaction R03222 or R09489 or R12605.
10) Protoporphyrin => Heme. Protoporphyrin + Fe2+ <=> Heme + 2 H+ (R00310, EC 4.98.1.1). Catalysed by protoporphyrin/coproporphyrin ferrochelatase: DRW48_01410.

De novo pyrimidine biosynthesis, glutamine (+ PRPP) => UMP (module M00051, partly present)
1) L-Glutamine => Carbamoyl phosphate. 2 ATP + L-Glutamine + HCO3- + H2O <=> 2 ADP + Orthophosphate + L-Glutamate + Carbamoyl phosphate (R00575, EC 6.3.5.5). Catalysed by carbamoyl-phosphate synthase large subunit: DRW48_05315; carbamoyl-phosphate synthase small subunit: DRW48_01820.
2) Carbamoyl phosphate => N-Carbamoyl-L-aspartate. Carbamoyl phosphate + L-Aspartate <=> Orthophosphate + N-Carbamoyl-L-aspartate (R01397, EC 2.1.3.2). Catalysed by aspartate carbamoyltransferase catalytic subunit: DRW48_02875.
3) N-Carbamoyl-L-aspartate => (S)-Dihydroorotate. (S)-Dihydroorotate + H2O <=> N-Carbamoyl-L-aspartate (R01993, EC 3.5.2.3). Catalysed by dihydroorotase: DRW48_02880, DRW48_05000.
4) (S)-Dihydroorotate => Orotate. (S)-Dihydroorotate + Quinone <=> Orotate + Hydroquinone (R01868, EC 1.3.5.2). Catalysed by dihydroorotate dehydrogenase: DRW48_12075.
5) Orotate + 5-Phospho-alpha-D-ribose 1-diphosphate => Orotidine 5'-phosphate. Orotidine 5'-phosphate + Diphosphate <=> Orotate + 5-Phospho-alpha-D-ribose 1-diphosphate (R01870, EC 2.4.2.10). Catalysed by orotate phosphoribosyltransferase: DRW48_04995.
6) Orotidine 5'-phosphate => UMP. Orotidine 5'-phosphate <=> UMP + CO2 (R00965, EC 4.1.1.23). Catalysed by orotidine-5'-phosphate decarboxylase: DRW48_03955.

Ubiquinone biosynthesis, prokaryotes, chorismate (+ polyprenyl-PP) => ubiquinol (module M00117, partly present)
1) Chorismate <=> 4-Hydroxybenzoate. Reaction R01302.
2) 4-Hydroxybenzoate + all-trans-Polyprenyl diphosphate => 4-Hydroxy-3-polyprenylbenzoate. all-trans-Polyprenyl diphosphate + 4-Hydroxybenzoate <=> 4-Hydroxy-3-polyprenylbenzoate + Diphosphate (R05000, EC 2.5.1.39). Catalysed by 4-hydroxybenzoate polyprenyltransferase: DRW48_05125.
3) 4-Hydroxy-3-polyprenylbenzoate => 2-Polyprenylphenol. Reaction R04985.
4) 2-Polyprenylphenol => 2-Polyprenyl-6-hydroxyphenol. Reaction R08768.
5) 2-Polyprenyl-6-hydroxyphenol => 2-Polyprenyl-6-methoxyphenol. 2-Polyprenyl-6-hydroxyphenol + S-Adenosyl-L-methionine <=> 2-Polyprenyl-6-methoxyphenol + S-Adenosyl-L-homocysteine (R08769, EC 2.1.1.222). Catalysed by 2-polyprenyl-6-hydroxyphenyl methylase / 3-demethylubiquinone-9 3-methyltransferase: DRW48_01440.
6) 2-Polyprenyl-6-methoxyphenol => 2-Methoxy-6-all-trans-polyprenyl-1,4-benzoquinol. 2-Polyprenyl-6-methoxyphenol + Oxygen <=> 2-Methoxy-6-all-trans-polyprenyl-1,4-benzoquinol + H2O (R12658, EC 1.14.13.-). Catalysed by 2-octaprenyl-6-methoxyphenol hydroxylase: DRW48_09860.
7) 2-Methoxy-6-all-trans-polyprenyl-1,4-benzoquinol => 5-Methoxy-2-methyl-3-(all-trans-polyprenyl)benzene-1,4-diol. S-Adenosyl-L-methionine + 2-Methoxy-6-all-trans-polyprenyl-1,4-benzoquinol <=> S-Adenosyl-L-homocysteine + 5-Methoxy-2-methyl-3-(all-trans-polyprenyl)benzene-1,4-diol (R09737, EC 2.1.1.201). Catalysed by demethylmenaquinone methyltransferase / 2-methoxy-6-polyprenyl-1,4-benzoquinol methylase: DRW48_05365.
8) 5-Methoxy-2-methyl-3-(all-trans-polyprenyl)benzene-1,4-diol => 3-Demethylubiquinol. Reaction R12067.
9) 3-Demethylubiquinol => Ubiquinol. S-Adenosyl-L-methionine + 3-Demethylubiquinol <=> S-Adenosyl-L-homocysteine + Ubiquinol (R12657, EC 2.1.1.64). Catalysed by 2-polyprenyl-6-hydroxyphenyl methylase / 3-demethylubiquinone-9 3-methyltransferase: DRW48_01440.

Pyridoxal phosphate biosynthesis, erythrose-4P => pyridoxal-P (module M00124, partly present)
1) D-Erythrose 4-phosphate <=> 4-Phospho-D-erythronate. Reaction R01825.
2) 4-Phospho-D-erythronate <=> 2-Oxo-3-hydroxy-4-phosphobutanoate. Reaction R04210.
3) 2-Oxo-3-hydroxy-4-phosphobutanoate <=> O-Phospho-4-hydroxy-L-threonine. O-Phospho-4-hydroxy-L-threonine + 2-Oxoglutarate <=> 2-Oxo-3-hydroxy-4-phosphobutanoate + L-Glutamate (R05085, EC 2.6.1.52). Catalysed by phosphoserine aminotransferase: DRW48_05490.
4) O-Phospho-4-hydroxy-L-threonine => 2-Amino-3-oxo-4-phosphonooxybutyrate. O-Phospho-4-hydroxy-L-threonine + NAD+ <=> 2-Amino-3-oxo-4-phosphonooxybutyrate + NADH + H+ (R05681, EC 1.1.1.262). Catalysed by 4-hydroxythreonine-4-phosphate dehydrogenase: DRW48_01080.
5) 2-Amino-3-oxo-4-phosphonooxybutyrate => 3-Amino-2-oxopropyl phosphate. 2-Amino-3-oxo-4-phosphonooxybutyrate <=> 3-Amino-2-oxopropyl phosphate + CO2 (R07406, EC 1.1.1.262). Catalysed by 4-hydroxythreonine-4-phosphate dehydrogenase: DRW48_01080.
6) 3-Amino-2-oxopropyl phosphate => Pyridoxine phosphate. 3-Amino-2-oxopropyl phosphate + 1-Deoxy-D-xylulose 5-phosphate <=> Pyridoxine phosphate + Orthophosphate + 2 H2O (R05838, EC 2.6.99.2). Catalysed by pyridoxine 5-phosphate synthase: DRW48_02780.
7) Pyridoxine phosphate => Pyridoxal phosphate. Pyridoxine phosphate + Oxygen <=> Hydrogen peroxide + Pyridoxal phosphate (R00278, EC 1.4.3.5). Catalysed by pyridoxamine 5'-phosphate oxidase: pdxH (DRW48_09230).

NAD biosynthesis, tryptophan => quinolinate => NAD (module M00912, partly present)
1) L-Tryptophan => L-Formylkynurenine. L-Tryptophan + Oxygen <=> L-Formylkynurenine (R00678, EC 1.13.11.11). Catalysed by tryptophan 2,3-dioxygenase: kynA (DRW48_06120).
2) L-Formylkynurenine => L-Kynurenine. L-Formylkynurenine + H2O <=> Formate + L-Kynurenine (R01959, EC 3.5.1.9). Catalysed by arylformamidase: DRW48_02420.
3) L-Kynurenine => 3-Hydroxy-L-kynurenine. Reaction R01960.
4) 3-Hydroxy-L-kynurenine => 3-Hydroxyanthranilate. 3-Hydroxy-L-kynurenine + H2O <=> 3-Hydroxyanthranilate + L-Alanine (R02668, EC 3.7.1.3). Catalysed by kynureninase: kynU (DRW48_02425), kynU (DRW48_13545).
5) 3-Hydroxyanthranilate => 2-Amino-3-carboxymuconate semialdehyde. Reaction R02665.
6) 2-Amino-3-carboxymuconate semialdehyde => Quinolinate. Quinolinate + H2O <=> 2-Amino-3-carboxymuconate semialdehyde (R04293). Non-enzymatic.
7) Quinolinate => Nicotinate D-ribonucleotide. Reaction R03348.
8) Nicotinate D-ribonucleotide => Deamino-NAD+. ATP + Nicotinate D-ribonucleotide <=> Diphosphate + Deamino-NAD+ (R03005, EC 2.7.7.18). Catalysed by nicotinate-nucleotide adenylyltransferase: DRW48_10885.
9) Deamino-NAD+ => NAD+. ATP + Deamino-NAD+ + Ammonia <=> AMP + Diphosphate + NAD+ (R00189, EC 6.3.1.5). Catalysed by NAD+ synthase: DRW48_05860.

Thiamine biosynthesis, prokaryotes, AIR (+ DXP/glycine) => TMP/TPP (module M00895, partly present)
1) Sulfur-carrier protein => Adenylyl-[sulfur-carrier protein]. Reaction R07459.
2) Adenylyl-[sulfur-carrier protein] => Thiocarboxy-[sulfur-carrier protein]. Reaction R07461.
3) New starting compound: Glycine => Iminoglycine. Glycine + Oxygen <=> Iminoglycine + Hydrogen peroxide (R07463, EC 1.4.3.19). Catalysed by glycine oxidase: DRW48_05090, thiO (DRW48_13900).
4) 1-Deoxy-D-xylulose 5-phosphate + Iminoglycine + Thiocarboxy-[sulfur-carrier protein] => 2-[(2R,5Z)-2-Carboxy-4-methylthiazol-5(2H)-ylidene]ethyl phosphate. 1-Deoxy-D-xylulose 5-phosphate + Iminoglycine + Thiocarboxy-[sulfur-carrier protein] <=> 2-[(2R,5Z)-2-Carboxy-4-methylthiazol-5(2H)-ylidene]ethyl phosphate + Sulfur-carrier protein + 2 H2O (R10247, EC 2.8.1.10). Catalysed by thiazole synthase: DRW48_13910.
5) 2-[(2R,5Z)-2-Carboxy-4-methylthiazol-5(2H)-ylidene]ethyl phosphate => 2-(2-Carboxy-4-methylthiazol-5-yl)ethyl phosphate. Reaction R09977.
6) New starting compound: Aminoimidazole ribotide => 4-Amino-2-methyl-5-(phosphooxymethyl)pyrimidine. Aminoimidazole ribotide + S-Adenosyl-L-methionine <=> 4-Amino-2-methyl-5-(phosphooxymethyl)pyrimidine + 5'-Deoxyadenosine + L-Methionine + Formate + CO (R03472, EC 4.1.99.17). Catalysed by phosphomethylpyrimidine synthase: DRW48_13895.
7) 4-Amino-2-methyl-5-(phosphooxymethyl)pyrimidine => 4-Amino-5-hydroxymethyl-2-methylpyrimidine diphosphate. ATP + 4-Amino-2-methyl-5-(phosphooxymethyl)pyrimidine <=> ADP + 4-Amino-5-hydroxymethyl-2-methylpyrimidine diphosphate (R04509, EC 2.7.4.7). Catalysed by hydroxymethylpyrimidine/phosphomethylpyrimidine kinase: DRW48_13925.
8) 4-Amino-5-hydroxymethyl-2-methylpyrimidine diphosphate + 2-(2-Carboxy-4-methylthiazol-5-yl)ethyl phosphate => Thiamin monophosphate. 4-Amino-5-hydroxymethyl-2-methylpyrimidine diphosphate + 2-(2-Carboxy-4-methylthiazol-5-yl)ethyl phosphate <=> Thiamin monophosphate + Diphosphate + CO2 (R10712, EC 2.5.1.3). Catalysed by thiamine-phosphate pyrophosphorylase: DRW48_13875, DRW48_13915.
9) Thiamin monophosphate => Thiamin diphosphate. Reaction R00617.

C1-unit interconversion, prokaryotes (module M00140, partly present)
1) Tetrahydrofolate => 5,10-Methylenetetrahydrofolate. 5,10-Methylenetetrahydrofolate + Glycine + H2O <=> Tetrahydrofolate + L-Serine (R00945, EC 2.1.2.1). Catalysed by glycine hydroxymethyltransferase: DRW48_12880.
2) 5,10-Methylenetetrahydrofolate <=> 5,10-Methenyltetrahydrofolate. 5,10-Methylenetetrahydrofolate + NADP+ <=> 5,10-Methenyltetrahydrofolate + NADPH (R01220, EC 1.5.1.5). Catalysed by methylenetetrahydrofolate dehydrogenase (NADP+) / methenyltetrahydrofolate cyclohydrolase: DRW48_05105.
3) 5,10-Methenyltetrahydrofolate <=> 10-Formyltetrahydrofolate. 5,10-Methenyltetrahydrofolate + H2O <=> 10-Formyltetrahydrofolate + H+ (R01655, EC 3.5.4.9). Catalysed by methylenetetrahydrofolate dehydrogenase (NADP+) / methenyltetrahydrofolate cyclohydrolase: DRW48_05105.
4) 10-Formyltetrahydrofolate => Tetrahydrofolate. Reaction R00943.

Further reactions
* Uroporphyrinogen III => Precorrin 2. 2 S-Adenosyl-L-methionine + Uroporphyrinogen III <=> 2 S-Adenosyl-L-homocysteine + Precorrin 2 (R03194, EC 2.1.1.107). Catalysed by uroporphyrin-III C-methyltransferase: cobA (DRW48_08300).
* Hydrogenobyrinate a,c diamide => Cob(II)yrinate a,c diamide. Hydrogenobyrinate a,c diamide + Cobalt ion + ATP + H2O <=> Cob(II)yrinate a,c diamide + Orthophosphate + ADP + H+ (R05227, EC 6.6.1.2). Catalysed by cobaltochelatase CobS: cobS (DRW48_05950); cobaltochelatase CobT: cobT (DRW48_05965).
* Demethylmenaquinol => Menaquinol. Demethylmenaquinol + S-Adenosyl-L-methionine <=> Menaquinol + S-Adenosyl-L-homocysteine (R09736, EC 2.1.1.163). Catalysed by demethylmenaquinone methyltransferase / 2-methoxy-6-polyprenyl-1,4-benzoquinol methylase: DRW48_05365.
* Cob(II)yrinate a,c diamide => Adenosyl cobyrinate a,c diamide. 2 ATP + 2 Cob(II)yrinate a,c diamide + [Reduced NADPH---hemoprotein reductase] <=> 2 Triphosphate + 2 Adenosyl cobyrinate a,c diamide + [Oxidized NADPH---hemoprotein reductase] (R12184, EC 2.5.1.17). Catalysed by cob(I)alamin adenosyltransferase: DRW48_06185.
* Coproporphyrin III => Fe-coproporphyrin III. Fe-coproporphyrin III + 2 H+ <=> Coproporphyrin III + Fe2+ (R11329, EC 4.99.1.9). Catalysed by protoporphyrin/coproporphyrin ferrochelatase: DRW48_01410.
* Glycine => 5-Aminolevulinate. Succinyl-CoA + Glycine <=> 5-Aminolevulinate + CoA + CO2 (R00830, EC 2.3.1.37). Catalysed by 5-aminolevulinate synthase: hemA (DRW48_07165).
* 7,8-Dihydroneopterin => 6-(Hydroxymethyl)-7,8-dihydropterin. 7,8-Dihydroneopterin <=> Glycolaldehyde + 6-(Hydroxymethyl)-7,8-dihydropterin (R03504, EC 4.1.2.25). Catalysed by 7,8-dihydroneopterin aldolase/epimerase/oxygenase: DRW48_10115.
* 6-(Hydroxymethyl)-7,8-dihydropterin => Dihydropteroate. 6-(Hydroxymethyl)-7,8-dihydropterin + 4-Aminobenzoate <=> Dihydropteroate + H2O (R03066, EC 2.5.1.15). Catalysed by dihydropteroate synthase: folP (DRW48_12945).
* 6-Hydroxymethyl-7,8-dihydropterin diphosphate => Dihydropteroate. 6-Hydroxymethyl-7,8-dihydropterin diphosphate + 4-Aminobenzoate <=> Diphosphate + Dihydropteroate (R03067, EC 2.5.1.15). Catalysed by dihydropteroate synthase: folP.
* Dihydropteroate => Dihydrofolate. ATP + Dihydropteroate + L-Glutamate <=> ADP + Orthophosphate + Dihydrofolate (R02237, EC 6.3.2.12, 6.3.2.17). Catalysed by dihydrofolate synthase / folylpolyglutamate synthase: DRW48_01705.
* D-Glucose 1-phosphate => UDP-glucose. UTP + D-Glucose 1-phosphate <=> Diphosphate + UDP-glucose (R00289, EC 2.7.7.9). Catalysed by UTP--glucose-1-phosphate uridylyltransferase: DRW48_02530.
* UDP-glucose => UDP-glucuronate. UDP-glucose + H2O + 2 NAD+ <=> UDP-glucuronate + 2 NADH + 2 H+ (R00286, EC 1.1.1.22). Catalysed by UDPglucose 6-dehydrogenase: DRW48_04535.
* Thiamine => Thiamin diphosphate. ATP + Thiamine <=> AMP + Thiamin diphosphate (R00619, EC 2.7.6.2). Catalysed by thiamine pyrophosphokinase: DRW48_08780.
* L-Valine <=> 3-Methyl-2-oxobutanoic acid. L-Valine + 2-Oxoglutarate <=> 3-Methyl-2-oxobutanoic acid + L-Glutamate (R01214, EC 2.6.1.42). Catalysed by branched-chain amino acid aminotransferase: DRW48_01500.
* 3-Aminopropanal => beta-Alanine. 3-Aminopropanal + NAD+ + H2O <=> beta-Alanine + NADH + H+ (R00904, EC 1.2.1.3). Catalysed by aldehyde dehydrogenase (NAD+): DRW48_03860, DRW48_04350, DRW48_07405.
* 8-Amino-7-(carboxyamino)nonanoate => Dethiobiotin. 8-Amino-7-(carboxyamino)nonanoate + ATP <=> Dethiobiotin + ADP + Orthophosphate (R12934, EC 6.3.3.3). Catalysed by dethiobiotin synthetase: bioD.
* Phylloquinone => Phylloquinol. Phylloquinone + NADH + H+ <=> Phylloquinol + NAD+ (R03816, EC 1.6.5.2). Catalysed by NAD(P)H dehydrogenase (quinone): DRW48_01140.
* Heme => Heme O. Heme + H2O + trans,trans-Farnesyl diphosphate <=> Heme O + Diphosphate (R07411, EC 2.5.1.141). Catalysed by heme o synthase: DRW48_04780.
* Heme O => Heme A. Heme O + H2O + 2 Acceptor <=> Heme A + 2 Reduced acceptor (R07412, EC 1.17.99.9). Catalysed by heme a synthase: DRW48_14120.
* GTP => 7,8-Dihydroneopterin 3'-triphosphate. GTP + H2O <=> 7,8-Dihydroneopterin 3'-triphosphate + Formate (R00424, EC 3.5.4.16). Catalysed by GTP cyclohydrolase IB: DRW48_07315.
* 4-Methyl-5-(2-phosphooxyethyl)thiazole + 4-Amino-5-hydroxymethyl-2-methylpyrimidine diphosphate => Thiamin monophosphate. 4-Amino-5-hydroxymethyl-2-methylpyrimidine diphosphate + 4-Methyl-5-(2-phosphooxyethyl)thiazole <=> Diphosphate + Thiamin monophosphate (R03223, EC 2.5.1.3). Catalysed by thiamine-phosphate pyrophosphorylase: DRW48_13875, DRW48_13915.
* Menaquinone => Menaquinol. Menaquinone + H+ + NADH <=> Menaquinol + NAD+ (R02964, EC 1.6.5.2). Catalysed by NAD(P)H dehydrogenase (quinone): DRW48_01140.
* NAD+ => NADP+. ATP + NAD+ <=> ADP + NADP+ (R00104, EC 2.7.1.23). Catalysed by NAD+ kinase: DRW48_12875.
* Tetrahydrofolate <=> THF-L-glutamate. ATP + Tetrahydrofolate + L-Glutamate <=> ADP + Orthophosphate + THF-L-glutamate (R00942, EC 6.3.2.17). Catalysed by dihydrofolate synthase / folylpolyglutamate synthase: DRW48_01705.
* 4-Amino-5-hydroxymethyl-2-methylpyrimidine => 4-Amino-2-methyl-5-(phosphooxymethyl)pyrimidine. ATP + 4-Amino-5-hydroxymethyl-2-methylpyrimidine <=> ADP + 4-Amino-2-methyl-5-(phosphooxymethyl)pyrimidine (R03471, EC 2.7.1.49). Catalysed by hydroxymethylpyrimidine/phosphomethylpyrimidine kinase: DRW48_13925.
* Enzyme N6-(dihydrolipoyl)lysine <=> Enzyme N6-(lipoyl)lysine. Enzyme N6-(dihydrolipoyl)lysine + NAD+ <=> Enzyme N6-(lipoyl)lysine + NADH + H+ (R07618, EC 1.8.1.4). Catalysed by dihydrolipoyl dehydrogenase: lpdA (DRW48_15195), lpdA (DRW48_15580).
* L-Methionine => S-Adenosyl-L-methionine. Orthophosphate + Diphosphate + S-Adenosyl-L-methionine <=> ATP + L-Methionine + H2O (R00177, EC 2.5.1.6). Catalysed by S-adenosylmethionine synthetase: DRW48_10125.
* Nicotinamide => Nicotinate. Nicotinamide + H2O <=> Nicotinate + Ammonia (R01268, EC 3.5.1.19). Catalysed by nicotinamidase/pyrazinamidase: DRW48_04585.
* Nicotinate => Nicotinate D-ribonucleotide. Nicotinate D-ribonucleotide + Diphosphate + ADP + Orthophosphate <=> Nicotinate + 5-Phospho-alpha-D-ribose 1-diphosphate + ATP + H2O + H+ (R01724, EC 6.3.4.21). Catalysed by nicotinate phosphoribosyltransferase: pncB (DRW48_04590).
* Cob(I)alamin => Cobamide coenzyme. ATP + Cob(I)alamin <=> Triphosphate + Cobamide coenzyme (R01492, EC 2.5.1.17). Catalysed by cob(I)alamin adenosyltransferase: DRW48_06185.
* 3-(4-Hydroxyphenyl)pyruvate => Homogentisate. 3-(4-Hydroxyphenyl)pyruvate + Oxygen <=> Homogentisate + CO2 (R02521, EC 1.13.11.27). Catalysed by 4-hydroxyphenylpyruvate dioxygenase: hppD (DRW48_05470).
* L-Cysteine => [Enzyme]-S-sulfanylcysteine. [Enzyme]-cysteine + L-Cysteine <=> [Enzyme]-S-sulfanylcysteine + L-Alanine (R07460, EC 2.8.1.7). Catalysed by cysteine desulfurase: DRW48_02130.
* THF-polyglutamate <=> THF-polyglutamate. ATP + THF-polyglutamate(n) + L-Glutamate <=> ADP + Orthophosphate + THF-polyglutamate(n+1) (R04241, EC 6.3.2.17). Catalysed by dihydrofolate synthase / folylpolyglutamate synthase: DRW48_01705.

Other genes on the map
* folK (DRW48_06850): 2-amino-4-hydroxy-6-hydroxymethyldihydropteridine diphosphokinase [K00950; EC 2.7.6.3]

Modules complete in this genome
* Adenine ribonucleotide biosynthesis, IMP => ADP,ATP (M00049)
* Pyrimidine ribonucleotide biosynthesis, UMP => UDP/UTP,CDP/CTP (M00052)
* Glutathione biosynthesis, glutamate => glutathione (M00118)
* Coenzyme A biosynthesis, pantothenate => CoA (M00120)
* Biotin biosynthesis, pimeloyl-ACP/CoA => biotin (M00123)
* Lipoic acid biosynthesis, plants and bacteria, octanoyl-ACP => dihydrolipoyl-E2/H (M00881)
* Molybdenum cofactor biosynthesis, GTP => molybdenum cofactor (M00880)
